# Biosynthesis of secondary metabolites - Imperialibacter sp. tig00000051 (part 2 of 2)
KEGG pathway imp01110
Organism: Imperialibacter sp. tig00000051 (Prokaryotes > Bacteria > Bacteroidota > Imperialibacter)
Projected from a reference pathway through KEGG orthologs, so not all of it need apply to this organism.
Only part of this genome's gene assignments is listed here.

Further reactions:
Acyl-carrier protein + Malonyl-CoA <=> Malonyl-[acyl-carrier protein]. Malonyl-CoA + Acyl-carrier protein <=> CoA + Malonyl-[acyl-carrier protein] (R01626, EC 2.3.1.39). Catalysed by [acyl-carrier-protein] S-malonyltransferase: fabD (ACMVP2_18915).
Acetyl-CoA <=> Malonyl-CoA. ATP + Acetyl-CoA + HCO3- <=> ADP + Orthophosphate + Malonyl-CoA (R00742, EC 6.4.1.2). Catalysed by acetyl-CoA carboxylase, biotin carboxylase subunit: accC (ACMVP2_02355); acetyl-CoA carboxylase carboxyl transferase subunit beta: accD (ACMVP2_13740); acetyl-CoA carboxylase biotin carboxyl carrier protein: accB (ACMVP2_02350).
Acetate <=> Acetyl-CoA. ATP + Acetate + CoA <=> AMP + Diphosphate + Acetyl-CoA (R00235, EC 6.2.1.1). Catalysed by acetyl-CoA synthetase: acs (ACMVP2_13180).
cis-beta-D-Glucosyl-2-hydroxycinnamate <=> cis-2-Hydroxycinnamate. cis-beta-D-Glucosyl-2-hydroxycinnamate + H2O <=> cis-2-Hydroxycinnamate + D-Glucose (R04998, EC 3.2.1.21). Catalysed by beta-glucosidase: ACMVP2_15655.
Malonyl-CoA <=> Dodecanoyl-[acyl-carrier protein]. Malonyl-CoA + Acetyl-CoA <=> Dodecanoyl-[acyl-carrier protein] (R11671). Catalysed by 3-oxoacyl-[acyl-carrier protein] reductase: fabG (ACMVP2_13980); [acyl-carrier-protein] S-malonyltransferase: fabD.
L-Aspartate <=> Oxaloacetate. L-Aspartate + 2-Oxoglutarate <=> Oxaloacetate + L-Glutamate (R00355, EC 2.6.1.1). Catalysed by aspartate aminotransferase: ACMVP2_08195.
Oxaloacetate <=> Phosphoenolpyruvate. ATP + Oxaloacetate <=> ADP + Phosphoenolpyruvate + CO2 (R00341, EC 4.1.1.49). Catalysed by phosphoenolpyruvate carboxykinase (ATP): pckA (ACMVP2_23875).
Pyruvate <=> Acetyl-CoA. Pyruvate + CoA + NAD+ <=> Acetyl-CoA + CO2 + NADH + H+ (R00209, EC 1.2.1.104). Catalysed by pyruvate dehydrogenase E1 component subunit alpha: pdhA (ACMVP2_09260); dihydrolipoyl dehydrogenase: ACMVP2_19335.
Sinapyl alcohol <=> Syringyl lignin (R03919, EC 1.11.1.21). Catalysed by catalase-peroxidase: katG (ACMVP2_05020).
L-Tyrosine <=> 3-(4-Hydroxyphenyl)pyruvate. L-Tyrosine + 2-Oxoglutarate <=> 3-(4-Hydroxyphenyl)pyruvate + L-Glutamate (R00734, EC 2.6.1.1). Catalysed by aspartate aminotransferase: ACMVP2_08195.
Coniferyl alcohol <=> Guaiacyl lignin (R02596, EC 1.11.1.21). Catalysed by catalase-peroxidase: katG.
4-Coumaryl alcohol <=> p-Hydroxyphenyl lignin (R04007, EC 1.11.1.21). Catalysed by catalase-peroxidase: katG.
Dimethylallyl diphosphate <=> tRNA containing 6-isopentenyladenosine. Dimethylallyl diphosphate + tRNA adenine <=> Diphosphate + tRNA containing 6-isopentenyladenosine (R01122, EC 2.5.1.75). Catalysed by tRNA dimethylallyltransferase: miaA (ACMVP2_04235).
2-Oxoglutarate <=> Succinyl-CoA. 2-Oxoglutarate + CoA + NAD+ <=> Succinyl-CoA + CO2 + NADH + H+ (R08549, EC 1.2.1.105). Catalysed by dihydrolipoyl dehydrogenase: ACMVP2_19335.
L-Glutamate <=> 2-Oxoglutarate. 2 L-Glutamate + NADP+ <=> L-Glutamine + 2-Oxoglutarate + NADPH + H+ (R00114, EC 1.4.1.13). Catalysed by glutamate synthase (NADPH) large chain: gltB (ACMVP2_12860).
N-Acetyl-L-glutamate <=> N-Acetyl-L-glutamate 5-phosphate. ATP + N-Acetyl-L-glutamate <=> ADP + N-Acetyl-L-glutamate 5-phosphate (R02649, EC 2.7.2.8). Catalysed by acetylglutamate kinase: argB (ACMVP2_18405).
Uroporphyrinogen I <=> Coproporphyrinogen I. Uroporphyrinogen I <=> Coproporphyrinogen I + 4 CO2 (R04972, EC 4.1.1.37). Catalysed by uroporphyrinogen decarboxylase: hemE.
Heme <=> Heme O. Heme + H2O + trans,trans-Farnesyl diphosphate <=> Heme O + Diphosphate (R07411, EC 2.5.1.141). Catalysed by heme o synthase: cyoE (ACMVP2_28380).
3-Phospho-D-glycerate <=> 3-Phosphonooxypyruvate. 3-Phospho-D-glycerate + NAD+ <=> 3-Phosphonooxypyruvate + NADH + H+ (R01513, EC 1.1.1.95). Catalysed by D-3-phosphoglycerate dehydrogenase / 2-oxoglutarate reductase: ACMVP2_02305.
L-Serine <=> Pyruvate. L-Serine <=> Pyruvate + Ammonia (R00220, EC 4.3.1.19). Catalysed by threonine dehydratase: ilvA (ACMVP2_01965).
L-Homocysteine <=> L-Methionine. 5-Methyltetrahydrofolate + L-Homocysteine <=> Tetrahydrofolate + L-Methionine (R00946, EC 2.1.1.13). Catalysed by 5-methyltetrahydrofolate--homocysteine methyltransferase: metH (ACMVP2_18510).
2-(2'-Methylthio)ethylmalic acid <=> 3-(2'-Methylthio)ethylmalic acid (R08620, EC 4.2.1.170). Catalysed by 3-isopropylmalate/(R)-2-methylmalate dehydratase large subunit: leuC.
D-Glycerate <=> 2-Phospho-D-glycerate. D-Glycerate + ATP <=> 2-Phospho-D-glycerate + ADP (R08572, EC 2.7.1.165). Catalysed by glycerate 2-kinase: ACMVP2_03055.
2-Phospho-D-glycerate <=> Phosphoenolpyruvate. 2-Phospho-D-glycerate <=> Phosphoenolpyruvate + H2O (R00658, EC 4.2.1.11). Catalysed by enolase 1/2/3: eno (ACMVP2_05105).
2-Phospho-D-glycerate <=> 3-Phospho-D-glycerate (R01518, EC 5.4.2.12). Catalysed by 2,3-bisphosphoglycerate-independent phosphoglycerate mutase: gpmI (ACMVP2_12305).
Ammonia <=> L-Glutamine. L-Glutamine + H2O <=> L-Glutamate + Ammonia (R00256, EC 6.3.5.5). Catalysed by carbamoyl-phosphate synthase large subunit: carB; carbamoyl-phosphate synthase small subunit: carA.
L-Proline <=> (S)-1-Pyrroline-5-carboxylate. L-Proline + NAD+ <=> (S)-1-Pyrroline-5-carboxylate + NADH + H+ (R01248, EC 1.5.1.2). Catalysed by pyrroline-5-carboxylate reductase: proC (ACMVP2_23440).
L-Proline <=> (S)-1-Pyrroline-5-carboxylate. L-Proline + NADP+ <=> (S)-1-Pyrroline-5-carboxylate + NADPH + H+ (R01251, EC 1.5.1.2). Catalysed by pyrroline-5-carboxylate reductase: proC.
Phosphatidylcholine <=> 1,2-Diacyl-sn-glycerol. Phosphatidylcholine + H2O <=> 1,2-Diacyl-sn-glycerol + Choline phosphate (R01312, EC 3.1.4.3). Catalysed by phospholipase C: ACMVP2_19140.
Phosphatidylethanolamine <=> 1,2-Diacyl-sn-glycerol. Phosphatidylethanolamine + H2O <=> 1,2-Diacyl-sn-glycerol + Ethanolamine phosphate (R02052, EC 3.1.4.3). Catalysed by phospholipase C: ACMVP2_19140.
ADP <=> ATP. ATP + NDP <=> ADP + Nucleoside triphosphate (R00331, EC 2.7.4.6). Catalysed by nucleoside-diphosphate kinase: ndk (ACMVP2_08765).
L-Ornithine <=> L-Glutamate 5-semialdehyde. L-Ornithine + 2-Oxoglutarate <=> L-Glutamate 5-semialdehyde + L-Glutamate (R00667, EC 2.6.1.13). Catalysed by ornithine--oxo-acid transaminase: rocD (ACMVP2_12375).
N-Acetyl-L-glutamate 5-semialdehyde <=> N-Acetyl-L-glutamate 5-phosphate. N-Acetyl-L-glutamate 5-semialdehyde + Orthophosphate + NADP+ <=> N-Acetyl-L-glutamate 5-phosphate + NADPH + H+ (R03443, EC 1.2.1.38). Catalysed by N-acetyl-gamma-glutamyl-phosphate reductase: argC (ACMVP2_03375), argC (ACMVP2_18380).
sn-Glycerol 3-phosphate <=> Glycerone phosphate. sn-Glycerol 3-phosphate + NAD+ <=> Glycerone phosphate + NADH + H+ (R00842, EC 1.1.1.94). Catalysed by glycerol-3-phosphate dehydrogenase (NAD(P)+): ACMVP2_04035.
sn-Glycerol 3-phosphate <=> Glycerone phosphate. sn-Glycerol 3-phosphate + NADP+ <=> Glycerone phosphate + NADPH + H+ (R00844, EC 1.1.1.94). Catalysed by glycerol-3-phosphate dehydrogenase (NAD(P)+): ACMVP2_04035.
D-Ribulose 5-phosphate <=> D-Xylulose 5-phosphate (R01529, EC 5.1.3.1). Catalysed by ribulose-phosphate 3-epimerase: rpe (ACMVP2_26285).
D-Fructose 6-phosphate <=> D-Fructose 1,6-bisphosphate. ATP + D-Fructose 6-phosphate <=> ADP + D-Fructose 1,6-bisphosphate (R00756, EC 2.7.1.11). Catalysed by 6-phosphofructokinase 1: pfkA (ACMVP2_04225); ATP-dependent phosphofructokinase / diphosphate-dependent phosphofructokinase: ACMVP2_24170.
D-Fructose 1,6-bisphosphate <=> Glycerone phosphate + D-Glyceraldehyde 3-phosphate (R01068, EC 4.1.2.13). Catalysed by fructose-bisphosphate aldolase, class II: fbaA (ACMVP2_28175).
D-Glyceraldehyde 3-phosphate <=> Glycerone phosphate (R01015, EC 5.3.1.1). Catalysed by triosephosphate isomerase (TIM): tpiA (ACMVP2_11800).
D-Glyceraldehyde 3-phosphate <=> 3-Phospho-D-glyceroyl phosphate. D-Glyceraldehyde 3-phosphate + Orthophosphate + NAD+ <=> 3-Phospho-D-glyceroyl phosphate + NADH + H+ (R01061, EC 1.2.1.12). Catalysed by glyceraldehyde 3-phosphate dehydrogenase (phosphorylating): gap (ACMVP2_21765).
D-Glyceraldehyde 3-phosphate + D-Fructose 6-phosphate <=> D-Erythrose 4-phosphate + D-Xylulose 5-phosphate. D-Fructose 6-phosphate + D-Glyceraldehyde 3-phosphate <=> D-Erythrose 4-phosphate + D-Xylulose 5-phosphate (R01067, EC 2.2.1.1). Catalysed by transketolase: ACMVP2_25885.
D-Glyceraldehyde 3-phosphate + Sedoheptulose 7-phosphate <=> D-Xylulose 5-phosphate + D-Ribose 5-phosphate. Sedoheptulose 7-phosphate + D-Glyceraldehyde 3-phosphate <=> D-Ribose 5-phosphate + D-Xylulose 5-phosphate (R01641, EC 2.2.1.1). Catalysed by transketolase: ACMVP2_25885.
D-Ribose 5-phosphate <=> D-Ribulose 5-phosphate (R01056, EC 5.3.1.6). Catalysed by ribose 5-phosphate isomerase A: rpiA (ACMVP2_19600); ribose 5-phosphate isomerase B: rpiB (ACMVP2_10220).
D-Glyceraldehyde 3-phosphate + Sedoheptulose 7-phosphate <=> D-Erythrose 4-phosphate + D-Fructose 6-phosphate. Sedoheptulose 7-phosphate + D-Glyceraldehyde 3-phosphate <=> D-Erythrose 4-phosphate + D-Fructose 6-phosphate (R08575, EC 2.2.1.2). Catalysed by transaldolase: fsa (ACMVP2_17635).
D-Fructose 6-phosphate <=> D-Fructose 1,6-bisphosphate. D-Fructose 1,6-bisphosphate + H2O <=> D-Fructose 6-phosphate + Orthophosphate (R00762, EC 3.1.3.11). Catalysed by fructose-1,6-bisphosphatase I: fbp (ACMVP2_20900).
D-Fructose 6-phosphate <=> D-Fructose 1,6-bisphosphate. Diphosphate + D-Fructose 6-phosphate <=> Orthophosphate + D-Fructose 1,6-bisphosphate (R00764, EC 2.7.1.90). Catalysed by ATP-dependent phosphofructokinase / diphosphate-dependent phosphofructokinase: ACMVP2_24170.
2-Oxoadipate <=> Glutaryl-CoA. 2-Oxoadipate + CoA + NAD+ <=> Glutaryl-CoA + CO2 + NADH + H+ (R01933, EC 1.2.1.-). Catalysed by dihydrolipoyl dehydrogenase: ACMVP2_19335.
Indole <=> L-Tryptophan. L-Serine + Indole <=> L-Tryptophan + H2O (R00674, EC 4.2.1.20). Catalysed by tryptophan synthase alpha chain: trpA.
L-Arginine <=> Urea + L-Ornithine. L-Arginine + H2O <=> L-Ornithine + Urea (R00551, EC 3.5.3.1). Catalysed by arginase: rocF (ACMVP2_20305).
Agmatine <=> Putrescine. Agmatine + H2O <=> Putrescine + Urea (R01157, EC 3.5.3.11). Catalysed by agmatinase: speB (ACMVP2_02105).
Agmatine <=> N-Carbamoylputrescine. Agmatine + H2O <=> N-Carbamoylputrescine + Ammonia (R01416, EC 3.5.3.12). Catalysed by agmatine deiminase: ACMVP2_28510.
N1-[(S)-3-amino-3-carboxypropyl]agmatine <=> N1-(3-Aminopropyl)agmatine. N1-[(S)-3-amino-3-carboxypropyl]agmatine <=> N1-(3-Aminopropyl)agmatine + CO2 (R13284, EC 4.1.1.127). Catalysed by carboxyaminopropylagmatine decarboxylase: nspC (ACMVP2_07930).
Isocitrate <=> Oxalosuccinate. Isocitrate + NADP+ <=> Oxalosuccinate + NADPH + H+ (R01899, EC 1.1.1.42). Catalysed by isocitrate dehydrogenase: ACMVP2_08385.
Oxalosuccinate <=> 2-Oxoglutarate. Oxalosuccinate <=> 2-Oxoglutarate + CO2 (R00268, EC 1.1.1.42). Catalysed by isocitrate dehydrogenase: ACMVP2_08385.
(S)-Malate <=> Fumarate. (S)-Malate <=> Fumarate + H2O (R01082, EC 4.2.1.2). Catalysed by fumarate hydratase, class II: fumC (ACMVP2_09925).
alpha-D-Glucose 6-phosphate <=> beta-D-Glucose 6-phosphate (R02739, EC 5.3.1.9). Catalysed by glucose-6-phosphate isomerase: pgi (ACMVP2_21395).
beta-D-Glucose 6-phosphate <=> D-Glucono-1,5-lactone 6-phosphate. beta-D-Glucose 6-phosphate + NADP+ <=> D-Glucono-1,5-lactone 6-phosphate + NADPH + H+ (R02736, EC 1.1.1.363, 1.1.1.49). Catalysed by glucose-6-phosphate 1-dehydrogenase: zwf (ACMVP2_24835).
D-Glucono-1,5-lactone 6-phosphate <=> 6-Phospho-D-gluconate. D-Glucono-1,5-lactone 6-phosphate + H2O <=> 6-Phospho-D-gluconate (R02035, EC 3.1.1.31). Catalysed by 6-phosphogluconolactonase: pgl (ACMVP2_24830); 6-phosphogluconolactonase: ACMVP2_01315, ACMVP2_22295.
6-Phospho-D-gluconate <=> D-Ribulose 5-phosphate. 6-Phospho-D-gluconate + NADP+ <=> D-Ribulose 5-phosphate + CO2 + NADPH + H+ (R01528, EC 1.1.1.44). Catalysed by 6-phosphogluconate dehydrogenase: gndA (ACMVP2_24840).
6-Phospho-D-gluconate <=> D-Ribulose 5-phosphate. 6-Phospho-D-gluconate + NAD+ <=> D-Ribulose 5-phosphate + CO2 + NADH + H+ (R10221, EC 1.1.1.343). Catalysed by 6-phosphogluconate dehydrogenase: gndA.
beta-D-Glucose 6-phosphate <=> D-Glucono-1,5-lactone 6-phosphate. beta-D-Glucose 6-phosphate + NAD+ <=> D-Glucono-1,5-lactone 6-phosphate + NADH + H+ (R10907, EC 1.1.1.363). Catalysed by glucose-6-phosphate 1-dehydrogenase: zwf.
alpha-D-Glucose 6-phosphate <=> beta-D-Fructose 6-phosphate (R02740, EC 5.3.1.9). Catalysed by glucose-6-phosphate isomerase: pgi.
alpha-D-Glucose 6-phosphate <=> D-Fructose 6-phosphate (R13199, EC 5.3.1.9). Catalysed by glucose-6-phosphate isomerase: pgi.
D-Glucose 6-phosphate <=> D-Fructose 6-phosphate (R00771, EC 5.3.1.9). Catalysed by glucose-6-phosphate isomerase: pgi.
Starch <=> D-Glucose 1-phosphate. Starch + Orthophosphate <=> Amylose + D-Glucose 1-phosphate (R02111, EC 2.4.1.1). Catalysed by glycogen phosphorylase: glgP (ACMVP2_06915).
Starch <=> Maltose + Dextrin. Starch <=> Dextrin + Maltose (R02112, EC 3.2.1.1). Catalysed by alpha-amylase: ACMVP2_17880.
Maltodextrin <=> Maltose. Maltodextrin + H2O <=> Maltose (R11262, EC 3.2.1.1). Catalysed by alpha-amylase: ACMVP2_17880.
alpha,alpha-Trehalose <=> D-Glucose. alpha,alpha-Trehalose + H2O <=> 2 D-Glucose (R00010, EC 3.2.1.28). Catalysed by alpha,alpha-trehalase: treF (ACMVP2_26810).
Succinate <=> Succinyl-CoA. ATP + Succinate + CoA <=> ADP + Orthophosphate + Succinyl-CoA (R00405, EC 6.2.1.5). Catalysed by succinyl-CoA synthetase alpha subunit: sucD (ACMVP2_14030); succinyl-CoA synthetase beta subunit: sucC (ACMVP2_21730).
Succinate <=> Fumarate. Quinone + Succinate <=> Hydroquinone + Fumarate (R02164, EC 1.3.5.1). Catalysed by succinate dehydrogenase flavoprotein subunit: ACMVP2_18885.
L-Threonine <=> 2-Oxobutanoate. L-Threonine <=> 2-Oxobutanoate + Ammonia (R00996, EC 4.3.1.19). Catalysed by threonine dehydratase: ilvA.
Fe-coproporphyrin III <=> Coproporphyrin III. Fe-coproporphyrin III + 2 H+ <=> Coproporphyrin III + Fe2+ (R11329, EC 4.99.1.9). Catalysed by protoporphyrin/coproporphyrin ferrochelatase: hemH.
Aminofructose 6-phosphate <=> Iminoerythrose 4-phosphate. Aminofructose 6-phosphate + D-Ribose 5-phosphate <=> Iminoerythrose 4-phosphate + Sedoheptulose 7-phosphate (R06590, EC 2.2.1.1). Catalysed by transketolase: ACMVP2_25885.
IMP <=> 1-(5'-Phosphoribosyl)-5-formamido-4-imidazolecarboxamide. IMP + H2O <=> 1-(5'-Phosphoribosyl)-5-formamido-4-imidazolecarboxamide (R01127, EC 3.5.4.10). Catalysed by phosphoribosylaminoimidazolecarboxamide formyltransferase / IMP cyclohydrolase: purH (ACMVP2_11115).
IMP <=> Xanthosine 5'-phosphate. IMP + NAD+ + H2O <=> Xanthosine 5'-phosphate + NADH + H+ (R01130, EC 1.1.1.205). Catalysed by IMP dehydrogenase: guaB (ACMVP2_12580).
Xanthosine 5'-phosphate <=> Xanthine. Xanthosine 5'-phosphate + Diphosphate <=> Xanthine + 5-Phospho-alpha-D-ribose 1-diphosphate (R02142, EC 2.4.2.8). Catalysed by hypoxanthine phosphoribosyltransferase: hpt (ACMVP2_13790).
Xanthosine 5'-phosphate <=> Xanthosine. Xanthosine 5'-phosphate + H2O <=> Xanthosine + Orthophosphate (R02719, EC 3.1.3.5). Catalysed by 5'/3'-nucleotidase: surE (ACMVP2_16540).
Sulfate <=> Adenylyl sulfate. ATP + Sulfate <=> Diphosphate + Adenylyl sulfate (R00529, EC 2.7.7.4). Catalysed by sulfate adenylyltransferase subunit 1: cysN (ACMVP2_11470); sulfate adenylyltransferase subunit 2: cysD (ACMVP2_11475).
L-Asparagine <=> L-Aspartate. ATP + L-Aspartate + L-Glutamine + H2O <=> AMP + Diphosphate + L-Asparagine + L-Glutamate (R00578, EC 6.3.5.4). Catalysed by asparagine synthase (glutamine-hydrolysing): asnB (ACMVP2_06115), asnB (ACMVP2_07530), asnB (ACMVP2_10970).
N-Acetylornithine <=> L-Ornithine. N-Acetylornithine + H2O <=> Acetate + L-Ornithine (R00669, EC 3.5.1.16). Catalysed by acetylornithine deacetylase: ACMVP2_17050.
Butanoyl-CoA <=> Crotonoyl-CoA. Butanoyl-CoA + FAD <=> FADH2 + Crotonoyl-CoA (R01175, EC 1.3.8.1). Catalysed by butyryl-CoA dehydrogenase: ACMVP2_13300.
beta-D-Glucose <=> beta-D-Glucose 6-phosphate. Polyphosphate + beta-D-Glucose <=> Polyphosphate + beta-D-Glucose 6-phosphate (R02187, EC 2.7.1.63). Catalysed by polyphosphate glucokinase: ppgK (ACMVP2_25250).
(S)-3-Hydroxybutanoyl-CoA <=> Acetoacetyl-CoA. (S)-3-Hydroxybutanoyl-CoA + NAD+ <=> Acetoacetyl-CoA + NADH + H+ (R01975, EC 1.1.1.35). Catalysed by 3-hydroxyacyl-CoA dehydrogenase / enoyl-CoA hydratase / 3-hydroxybutyryl-CoA epimerase: ACMVP2_11850.
alpha-D-Glucose <=> alpha-D-Glucose 6-phosphate. Polyphosphate + alpha-D-Glucose <=> Polyphosphate + alpha-D-Glucose 6-phosphate (R02189, EC 2.7.1.63). Catalysed by polyphosphate glucokinase: ppgK.
Prunasin <=> Mandelonitrile. Prunasin + H2O <=> Mandelonitrile + D-Glucose (R02558, EC 3.2.1.21). Catalysed by beta-glucosidase: ACMVP2_15655.
Prunasin <=> Amygdalin. Prunasin + D-Glucose <=> Amygdalin + H2O (R02985, EC 3.2.1.21). Catalysed by beta-glucosidase: ACMVP2_15655.
(S)-3-Hydroxybutanoyl-CoA <=> Crotonoyl-CoA. (S)-3-Hydroxybutanoyl-CoA <=> Crotonoyl-CoA + H2O (R03026, EC 4.2.1.17). Catalysed by 3-hydroxyacyl-CoA dehydrogenase / enoyl-CoA hydratase / 3-hydroxybutyryl-CoA epimerase: ACMVP2_11850.
(S)-2-Methylbutanoyl-CoA <=> 2-Methylbut-2-enoyl-CoA. (S)-2-Methylbutanoyl-CoA + Acceptor <=> 2-Methylbut-2-enoyl-CoA + Reduced acceptor (R03172, EC 1.3.8.1). Catalysed by butyryl-CoA dehydrogenase: ACMVP2_13300.
5-Phosphoribosylamine <=> 5'-Phosphoribosylglycinamide. ATP + 5-Phosphoribosylamine + Glycine <=> ADP + Orthophosphate + 5'-Phosphoribosylglycinamide (R04144, EC 6.3.4.13). Catalysed by phosphoribosylamine---glycine ligase: purD (ACMVP2_07665).
5'-Phosphoribosylglycinamide <=> 5'-Phosphoribosyl-N-formylglycinamide. 10-Formyltetrahydrofolate + 5'-Phosphoribosylglycinamide <=> Tetrahydrofolate + 5'-Phosphoribosyl-N-formylglycinamide (R04325, EC 2.1.2.2). Catalysed by phosphoribosylglycinamide formyltransferase 1: purN (ACMVP2_11120).
5'-Phosphoribosyl-N-formylglycinamide <=> 2-(Formamido)-N1-(5'-phosphoribosyl)acetamidine. ATP + 5'-Phosphoribosyl-N-formylglycinamide + L-Glutamine + H2O <=> ADP + Orthophosphate + 2-(Formamido)-N1-(5'-phosphoribosyl)acetamidine + L-Glutamate (R04463, EC 6.3.5.3). Catalysed by phosphoribosylformylglycinamidine synthase: purL (ACMVP2_04340).
1-(5-Phospho-D-ribosyl)-5-amino-4-imidazolecarboxylate <=> 1-(5'-Phosphoribosyl)-5-amino-4-(N-succinocarboxamide)-imidazole. ATP + 1-(5-Phospho-D-ribosyl)-5-amino-4-imidazolecarboxylate + L-Aspartate <=> ADP + Orthophosphate + 1-(5'-Phosphoribosyl)-5-amino-4-(N-succinocarboxamide)-imidazole (R04591, EC 6.3.2.6). Catalysed by phosphoribosylaminoimidazole-succinocarboxamide synthase: ACMVP2_22510.
1-(5'-Phosphoribosyl)-5-amino-4-(N-succinocarboxamide)-imidazole <=> 1-(5'-Phosphoribosyl)-5-amino-4-imidazolecarboxamide. 1-(5'-Phosphoribosyl)-5-amino-4-(N-succinocarboxamide)-imidazole <=> Fumarate + 1-(5'-Phosphoribosyl)-5-amino-4-imidazolecarboxamide (R04559, EC 4.3.2.2). Catalysed by adenylosuccinate lyase: purB (ACMVP2_06860).
1-(5'-Phosphoribosyl)-5-amino-4-imidazolecarboxamide <=> 1-(5'-Phosphoribosyl)-5-formamido-4-imidazolecarboxamide. 10-Formyltetrahydrofolate + 1-(5'-Phosphoribosyl)-5-amino-4-imidazolecarboxamide <=> Tetrahydrofolate + 1-(5'-Phosphoribosyl)-5-formamido-4-imidazolecarboxamide (R04560, EC 2.1.2.3). Catalysed by phosphoribosylaminoimidazolecarboxamide formyltransferase / IMP cyclohydrolase: purH.
(2S,3S)-3-Hydroxy-2-methylbutanoyl-CoA <=> 2-Methylacetoacetyl-CoA. (2S,3S)-3-Hydroxy-2-methylbutanoyl-CoA + NAD+ <=> 2-Methylacetoacetyl-CoA + NADH + H+ (R04203, EC 1.1.1.35). Catalysed by 3-hydroxyacyl-CoA dehydrogenase / enoyl-CoA hydratase / 3-hydroxybutyryl-CoA epimerase: ACMVP2_11850.
(2S,3S)-3-Hydroxy-2-methylbutanoyl-CoA <=> 2-Methylbut-2-enoyl-CoA. (2S,3S)-3-Hydroxy-2-methylbutanoyl-CoA <=> 2-Methylbut-2-enoyl-CoA + H2O (R04204, EC 4.2.1.17). Catalysed by 3-hydroxyacyl-CoA dehydrogenase / enoyl-CoA hydratase / 3-hydroxybutyryl-CoA epimerase: ACMVP2_11850.
Enzyme N6-(dihydrolipoyl)lysine + NAD+ <=> Enzyme N6-(lipoyl)lysine + NADH + H+ (R07618, EC 1.8.1.4). Catalysed by dihydrolipoyl dehydrogenase: ACMVP2_19335.

Other genes on the map:
ACMVP2_02335: phosphate acyltransferase [K03621; EC 2.3.1.274]

Modules complete in this genome:
Valine/isoleucine biosynthesis, pyruvate => valine / 2-oxobutanoate => isoleucine (M00019)
Tryptophan biosynthesis, chorismate => tryptophan (M00023)
Histidine biosynthesis, PRPP => histidine (M00026)
Heme biosynthesis, plants and bacteria, glutamate => heme (M00121)
Leucine biosynthesis, 2-oxoisovalerate => 2-oxoisocaproate (M00432)
